Microbial metabolism in diverse environments - Mycobacterium intracellulare ATCC 13950 (part 3 of 3)
KEGG pathway mia01120
Organism: Mycobacterium intracellulare ATCC 13950 (Prokaryotes > Bacteria > Actinomycetota > Mycobacterium)
The steps and any description are KEGG's general ones. This genome's genes are matched to them by orthology.

## Further reactions
  3,4-Dihydroxy-9,10-secoandrosta-1,3,5(10)-triene-9,17-dione <=> 3-Hydroxy-5,9,17-trioxo-4,5:9,10-disecoandrosta-1(10),2-dien-4-oate. 3,4-Dihydroxy-9,10-secoandrosta-1,3,5(10)-triene-9,17-dione + Oxygen <=> 3-Hydroxy-5,9,17-trioxo-4,5:9,10-disecoandrosta-1(10),2-dien-4-oate (R04597, EC 1.13.11.25). Catalysed by 3,4-dihydroxy-9,10-secoandrosta-1,3,5(10)-triene-9,17-dione 4,5-dioxygenase: OCU_05060, OCU_28440.
  Links 3-Hydroxy-5,9,17-trioxo-4,5:9,10-disecoandrosta-1(10),2-dien-4-oate and 3-[(3aS,4S,7aS)-7a-Methyl-1,5-dioxo-octahydro-1H-inden-4-yl]propanoate. 3-Hydroxy-5,9,17-trioxo-4,5:9,10-disecoandrosta-1(10),2-dien-4-oate + H2O <=> 3-[(3aS,4S,7aS)-7a-Methyl-1,5-dioxo-octahydro-1H-inden-4-yl]propanoate + (2Z,4Z)-2-Hydroxyhexa-2,4-dienoate (R09883, EC 3.7.1.17). Catalysed by 4,5:9,10-diseco-3-hydroxy-5,9,17-trioxoandrosta-1(10),2-diene-4-oate hydrolase: OCU_05050.
  3-[(3aS,4S,7aS)-7a-Methyl-1,5-dioxo-octahydro-1H-inden-4-yl]propanoate <=> 3-[(3aS,4S,7aS)-7a-Methyl-1,5-dioxo-octahydro-1H-inden-4-yl]propanoyl-CoA. ATP + 3-[(3aS,4S,7aS)-7a-Methyl-1,5-dioxo-octahydro-1H-inden-4-yl]propanoate + CoA <=> AMP + Diphosphate + 3-[(3aS,4S,7aS)-7a-Methyl-1,5-dioxo-octahydro-1H-inden-4-yl]propanoyl-CoA (R10769, EC 6.2.1.41). Catalysed by HIP---CoA ligase: OCU_05130, OCU_08440.
  3-[(3aS,4S,7aS)-7a-Methyl-1,5-dioxo-octahydro-1H-inden-4-yl]propanoyl-CoA <=> 3-[(3aS,4S,5R,7aS)-5-Hydroxy-7a-methyl-1-oxooctahydro-1H-inden-4-yl]propanoyl-CoA (R13475, EC 1.1.-.-). Catalysed by hydroxylacyl dehydrogenase: OCU_05150.
  (4R,7R)-4-Isopropenyl-7-methyl-2-oxo-oxepanone <=> (3R)-6-Hydroxy-3-isopropenyl-heptanoate. (4R,7R)-4-Isopropenyl-7-methyl-2-oxo-oxepanone + H2O <=> (3R)-6-Hydroxy-3-isopropenyl-heptanoate (R06390, EC 3.1.1.83). Catalysed by epsilon-lactone hydrolase: OCU_18760.
  Cyclohexanone <=> epsilon-Caprolactone. Cyclohexanone + Oxygen + NADPH + H+ <=> epsilon-Caprolactone + NADP+ + H2O (R02231, EC 1.14.13.22). Catalysed by cyclohexanone monooxygenase: OCU_49360, OCU_50280.
  epsilon-Caprolactone <=> 6-Hydroxyhexanoic acid. epsilon-Caprolactone + H2O <=> 6-Hydroxyhexanoic acid (R03751, EC 3.1.1.83). Catalysed by epsilon-lactone hydrolase: OCU_18760.
  N-Succinyl-LL-2,6-diaminoheptanedioate <=> LL-2,6-Diaminoheptanedioate. N-Succinyl-LL-2,6-diaminoheptanedioate + H2O <=> Succinate + LL-2,6-Diaminoheptanedioate (R02734, EC 3.5.1.18). Catalysed by succinyl-diaminopimelate desuccinylase: OCU_12530.
  LL-2,6-Diaminoheptanedioate <=> meso-2,6-Diaminoheptanedioate (R02735, EC 5.1.1.7). Catalysed by diaminopimelate epimerase: OCU_34510.
  meso-2,6-Diaminoheptanedioate <=> L-Lysine. meso-2,6-Diaminoheptanedioate <=> L-Lysine + CO2 (R00451, EC 4.1.1.20). Catalysed by diaminopimelate decarboxylase: OCU_10480, OCU_15930.
  L-Fuculose 1-phosphate <=> (S)-Lactaldehyde + Glycerone phosphate. L-Fuculose 1-phosphate <=> Glycerone phosphate + (S)-Lactaldehyde (R02262, EC 4.1.2.17). Catalysed by L-fuculose-phosphate aldolase: OCU_32770, OCU_43060.
  2-Hydroxycyclohexan-1-one <=> 1-Oxa-2-oxo-3-hydroxycycloheptane. NADPH + 2-Hydroxycyclohexan-1-one + H+ + Oxygen <=> NADP+ + 1-Oxa-2-oxo-3-hydroxycycloheptane + H2O (R06622, EC 1.14.13.22). Catalysed by cyclohexanone monooxygenase: OCU_49360, OCU_50280.
  2-Carboxy-2,5-dihydro-5-oxofuran-2-acetate <=> 3-Carboxy-cis,cis-muconate (R03307, EC 5.5.1.2). Catalysed by 3-carboxy-cis,cis-muconate cycloisomerase: OCU_33330.
  2-Carboxy-2,5-dihydro-5-oxofuran-2-acetate <=> 2-Oxo-2,3-dihydrofuran-5-acetate. 2-Carboxy-2,5-dihydro-5-oxofuran-2-acetate <=> 2-Oxo-2,3-dihydrofuran-5-acetate + CO2 (R03470, EC 4.1.1.44). Catalysed by 4-carboxymuconolactone decarboxylase: OCU_06120, OCU_07710, OCU_08000, OCU_21660, OCU_33890, OCU_37920.
  D-Allose 6-phosphate <=> D-Allulose 6-phosphate (R09030, EC 5.3.1.6). Catalysed by ribose 5-phosphate isomerase B: OCU_17870.
  3-Hydroxy-3-(4-methylpent-3-en-1-yl)glutaryl-CoA <=> 7-Methyl-3-oxo-6-octenoyl-CoA. 3-Hydroxy-3-(4-methylpent-3-en-1-yl)glutaryl-CoA <=> 7-Methyl-3-oxo-6-octenoyl-CoA + Acetate (R08090, EC 4.1.3.4). Catalysed by hydroxymethylglutaryl-CoA lyase: OCU_38740.
  7-Methyl-3-oxo-6-octenoyl-CoA <=> 5-Methylhex-4-enoyl-CoA + Acetyl-CoA. 7-Methyl-3-oxo-6-octenoyl-CoA + CoA <=> 5-Methylhex-4-enoyl-CoA + Acetyl-CoA (R08091, EC 2.3.1.16). Catalysed by acetyl-CoA acyltransferase: OCU_07250, OCU_07750, OCU_11800, OCU_21080, OCU_35140, OCU_40400.
  (2E)-5-Methylhexa-2,4-dienoyl-CoA <=> 3-Hydroxy-5-methylhex-4-enoyl-CoA. (2E)-5-Methylhexa-2,4-dienoyl-CoA + H2O <=> 3-Hydroxy-5-methylhex-4-enoyl-CoA (R08093, EC 4.2.1.17). Catalysed by enoyl-CoA hydratase: OCU_10980, OCU_17660, OCU_31480, OCU_37380; 3-hydroxyacyl-CoA dehydrogenase / enoyl-CoA hydratase / 3-hydroxybutyryl-CoA epimerase: OCU_08540.
  3-Hydroxy-5-methylhex-4-enoyl-CoA <=> 5-Methyl-3-oxo-4-hexenoyl-CoA. 3-Hydroxy-5-methylhex-4-enoyl-CoA + NAD+ <=> 5-Methyl-3-oxo-4-hexenoyl-CoA + NADH + H+ (R08094, EC 1.1.1.35). Catalysed by 3-hydroxyacyl-CoA dehydrogenase / enoyl-CoA hydratase / 3-hydroxybutyryl-CoA epimerase: OCU_08540.
  5-Methyl-3-oxo-4-hexenoyl-CoA <=> 3-Methylcrotonyl-CoA. 5-Methyl-3-oxo-4-hexenoyl-CoA + CoA <=> 3-Methylcrotonyl-CoA + Acetyl-CoA (R08095, EC 2.3.1.16). Catalysed by acetyl-CoA acyltransferase: OCU_07250, OCU_07750, OCU_11800, OCU_21080, OCU_35140, OCU_40400.
  O-Phospho-L-serine <=> 3-Phosphonooxypyruvate. O-Phospho-L-serine + 2-Oxoglutarate <=> 3-Phosphonooxypyruvate + L-Glutamate (R04173, EC 2.6.1.52). Catalysed by phosphoserine aminotransferase: OCU_08880.
  2,3,4,5-Tetrahydrodipicolinate <=> (2S,4S)-4-Hydroxy-2,3,4,5-tetrahydrodipicolinate. 2,3,4,5-Tetrahydrodipicolinate + NAD+ + H2O <=> (2S,4S)-4-Hydroxy-2,3,4,5-tetrahydrodipicolinate + NADH + H+ (R04198, EC 1.17.1.8). Catalysed by 4-hydroxy-tetrahydrodipicolinate reductase: OCU_34930, OCU_34950.
  2,3,4,5-Tetrahydrodipicolinate <=> (2S,4S)-4-Hydroxy-2,3,4,5-tetrahydrodipicolinate. 2,3,4,5-Tetrahydrodipicolinate + NADP+ + H2O <=> (2S,4S)-4-Hydroxy-2,3,4,5-tetrahydrodipicolinate + NADPH + H+ (R04199, EC 1.17.1.8). Catalysed by 4-hydroxy-tetrahydrodipicolinate reductase: OCU_34930, OCU_34950.
  Protoanemonin <=> cis-Acetylacrylate. Protoanemonin + H2O <=> cis-Acetylacrylate (R05510, EC 3.1.1.45). Catalysed by carboxymethylenebutenolidase: OCU_24230, OCU_34830.
  2,3,4,5-Tetrahydrodipicolinate <=> N-Succinyl-2-L-amino-6-oxoheptanedioate. Succinyl-CoA + 2,3,4,5-Tetrahydrodipicolinate + H2O <=> CoA + N-Succinyl-2-L-amino-6-oxoheptanedioate (R04365, EC 2.3.1.117). Catalysed by 2,3,4,5-tetrahydropyridine-2,6-dicarboxylate N-succinyltransferase: OCU_12500.
  N-Succinyl-LL-2,6-diaminoheptanedioate <=> N-Succinyl-2-L-amino-6-oxoheptanedioate. N-Succinyl-LL-2,6-diaminoheptanedioate + 2-Oxoglutarate <=> N-Succinyl-2-L-amino-6-oxoheptanedioate + L-Glutamate (R04475, EC 2.6.1.17). Catalysed by acetylornithine/N-succinyldiaminopimelate aminotransferase: OCU_29430; N-succinyldiaminopimelate aminotransferase: OCU_08520.
  cis-4-Carboxymethylenebut-2-en-4-olide <=> 2-Maleylacetate. cis-4-Carboxymethylenebut-2-en-4-olide + H2O <=> 2-Maleylacetate (R03893, EC 3.1.1.45). Catalysed by carboxymethylenebutenolidase: OCU_24230, OCU_34830.
  1,2-Dichloroethane <=> 2-Chloroethanol. 1,2-Dichloroethane + H2O <=> 2-Chloroethanol + Hydrochloric acid (R05284, EC 3.8.1.5). Catalysed by haloalkane dehalogenase: OCU_03170, OCU_21170.
  Chloroacetaldehyde <=> Chloroacetic acid. Chloroacetaldehyde + NAD+ + H2O <=> Chloroacetic acid + NADH + H+ (R05286, EC 1.2.1.3). Catalysed by aldehyde dehydrogenase (NAD+): OCU_06090, OCU_08010, OCU_08200, OCU_11780, OCU_12460, OCU_13130, OCU_13910, OCU_14740, OCU_17300, OCU_19220, OCU_33900, OCU_48610, OCU_49670, OCU_50240.
  Chloroacetic acid <=> Glycolate. Chloroacetic acid + H2O <=> Glycolate + Hydrochloric acid (R05287, EC 3.8.1.2). Catalysed by 2-haloacid dehalogenase: OCU_01480, OCU_06400.
  trans-1,3-Dichloropropene <=> trans-3-Chloro-2-propene-1-ol. trans-1,3-Dichloropropene + H2O <=> trans-3-Chloro-2-propene-1-ol + Hydrochloric acid (R05367, EC 3.8.1.5). Catalysed by haloalkane dehalogenase: OCU_03170, OCU_21170.
  trans-3-Chloro-2-propene-1-ol <=> trans-3-Chloroallyl aldehyde. trans-3-Chloro-2-propene-1-ol + NAD+ <=> trans-3-Chloroallyl aldehyde + NADH + H+ (R05233, EC 1.1.1.1). Catalysed by S-(hydroxymethyl)glutathione dehydrogenase / alcohol dehydrogenase: OCU_06020, OCU_21070; alcohol dehydrogenase, propanol-preferring: OCU_26730.
  trans-3-Chloroallyl aldehyde <=> trans-3-Chloroacrylic acid. trans-3-Chloroallyl aldehyde + H2O <=> trans-3-Chloroacrylic acid + 2 H+ (R05237, EC 1.2.1.3). Catalysed by aldehyde dehydrogenase (NAD+): OCU_06090, OCU_08010, OCU_08200, OCU_11780, OCU_12460, OCU_13130, OCU_13910, OCU_14740, OCU_17300, OCU_19220, OCU_33900, OCU_48610, OCU_49670, OCU_50240.
  cis-1,3-Dichloropropene <=> cis-3-Chloro-2-propene-1-ol. cis-1,3-Dichloropropene + H2O <=> cis-3-Chloro-2-propene-1-ol + Hydrochloric acid (R05368, EC 3.8.1.5). Catalysed by haloalkane dehalogenase: OCU_03170, OCU_21170.
  cis-3-Chloro-2-propene-1-ol <=> cis-3-Chloroallyl aldehyde. cis-3-Chloro-2-propene-1-ol + NAD+ <=> cis-3-Chloroallyl aldehyde + NADH + H+ (R05234, EC 1.1.1.1). Catalysed by S-(hydroxymethyl)glutathione dehydrogenase / alcohol dehydrogenase: OCU_06020, OCU_21070; alcohol dehydrogenase, propanol-preferring: OCU_26730.
  cis-3-Chloroallyl aldehyde <=> cis-3-Chloroacrylic acid. cis-3-Chloroallyl aldehyde + H2O <=> cis-3-Chloroacrylic acid + 2 H+ (R05238, EC 1.2.1.3). Catalysed by aldehyde dehydrogenase (NAD+): OCU_06090, OCU_08010, OCU_08200, OCU_11780, OCU_12460, OCU_13130, OCU_13910, OCU_14740, OCU_17300, OCU_19220, OCU_33900, OCU_48610, OCU_49670, OCU_50240.
  4-Hydroxyphthalate <=> 3-Hydroxybenzoate. 4-Hydroxyphthalate <=> 3-Hydroxybenzoate + CO2 (R05375, EC 4.1.1.55). Catalysed by 4,5-dihydroxyphthalate decarboxylase: OCU_15170.
  1,3,4,6-Tetrachloro-1,4-cyclohexadiene <=> 2,4,5-Trichloro-2,5-cyclohexadiene-1-ol. 1,3,4,6-Tetrachloro-1,4-cyclohexadiene + H2O <=> 2,4,5-Trichloro-2,5-cyclohexadiene-1-ol + Hydrochloric acid (R05369, EC 3.8.1.5). Catalysed by haloalkane dehalogenase: OCU_03170, OCU_21170.
  2,4,5-Trichloro-2,5-cyclohexadiene-1-ol <=> 2,5-Dichloro-2,5-cyclohexadiene-1,4-diol. 2,4,5-Trichloro-2,5-cyclohexadiene-1-ol + H2O <=> 2,5-Dichloro-2,5-cyclohexadiene-1,4-diol + Hydrochloric acid (R05370, EC 3.8.1.5). Catalysed by haloalkane dehalogenase: OCU_03170, OCU_21170.
  Hydroxylaminobenzene <=> 2-Aminophenol. 2-Aminophenol <=> Hydroxylaminobenzene (R05383, EC 5.4.4.1). Catalysed by (hydroxyamino)benzene mutase: OCU_42260.
  2-Hydroxy-6-oxoocta-2,4,7-trienoate <=> 2-Hydroxy-2,4-pentadienoate + Acrylic acid. 2-Hydroxy-6-oxoocta-2,4,7-trienoate + H2O <=> 2-Hydroxy-2,4-pentadienoate + Acrylic acid (R05362, EC 3.7.1.9). Catalysed by 2-hydroxymuconate-semialdehyde hydrolase: OCU_07410.
  Phenylacetaldehyde <=> Phenylacetic acid. Phenylacetaldehyde + NAD+ + H2O <=> Phenylacetic acid + NADH + H+ (R02536, EC 1.2.1.39). Catalysed by phenylacetaldehyde dehydrogenase: OCU_20860, OCU_25790.
  Benzoylacetyl-CoA <=> Benzoyl-CoA. Benzoylacetyl-CoA + CoA <=> Benzoyl-CoA + Acetyl-CoA (R05506, EC 2.3.1.16). Catalysed by acetyl-CoA acyltransferase: OCU_07250, OCU_07750, OCU_11800, OCU_21080, OCU_35140, OCU_40400.
  3-(2,3-Dihydroxyphenyl)propanoate <=> 2-Hydroxy-6-oxonona-2,4-diene-1,9-dioate. 3-(2,3-Dihydroxyphenyl)propanoate + Oxygen <=> 2-Hydroxy-6-oxonona-2,4-diene-1,9-dioate (R04376, EC 1.13.11.16). Catalysed by 2,3-dihydroxyphenylpropionate 1,2-dioxygenase: OCU_07360, OCU_14800.
  3-(3-Hydroxyphenyl)propanoic acid <=> 3-(2,3-Dihydroxyphenyl)propanoate. 3-(3-Hydroxyphenyl)propanoic acid + Oxygen + NADH + H+ <=> 3-(2,3-Dihydroxyphenyl)propanoate + H2O + NAD+ (R06786, EC 1.14.13.127). Catalysed by 3-(3-hydroxy-phenyl)propionate hydroxylase: OCU_07350.
  Phenylpropanoate <=> cis-3-(Carboxy-ethyl)-3,5-cyclo-hexadiene-1,2-diol. Phenylpropanoate + Oxygen + NADH + H+ <=> cis-3-(Carboxy-ethyl)-3,5-cyclo-hexadiene-1,2-diol + NAD+ (R06782, EC 1.14.12.19). Catalysed by 3-phenylpropionate/trans-cinnamate dioxygenase ferredoxin reductase component: OCU_26650.
  cis-2-Chloro-4-carboxymethylenebut-2-en-1,4-olide <=> 2-Chloromaleylacetate. cis-2-Chloro-4-carboxymethylenebut-2-en-1,4-olide + H2O <=> 2-Chloromaleylacetate (R05511, EC 3.1.1.45). Catalysed by carboxymethylenebutenolidase: OCU_24230, OCU_34830.
  trans-4-Carboxymethylenebut-2-en-4-olide <=> 2-Maleylacetate. trans-4-Carboxymethylenebut-2-en-4-olide + H2O <=> 2-Maleylacetate (R06838, EC 3.1.1.45). Catalysed by carboxymethylenebutenolidase: OCU_24230, OCU_34830.
  Biuret <=> Urea-1-carboxylate. Biuret + H2O <=> Urea-1-carboxylate + Ammonia (R05563, EC 3.5.1.84). Catalysed by biuret amidohydrolase: OCU_16910.
  1-Hydroxy-2-naphthoate <=> (3Z)-4-(2-Carboxyphenyl)-2-oxobut-3-enoate. 1-Hydroxy-2-naphthoate + Oxygen <=> (3Z)-4-(2-Carboxyphenyl)-2-oxobut-3-enoate (R07657, EC 1.13.11.38). Catalysed by 1-hydroxy-2-naphthoate dioxygenase: OCU_15280.
  (4S,7R)-4-Isopropenyl-7-methyl-2-oxo-oxepanone <=> (3S)-6-Hydroxy-3-isopropenyl-heptanoate. (4S,7R)-4-Isopropenyl-7-methyl-2-oxo-oxepanone + H2O <=> (3S)-6-Hydroxy-3-isopropenyl-heptanoate (R06392, EC 3.1.1.83). Catalysed by epsilon-lactone hydrolase: OCU_18760.
  (R)-Limonene <=> Limonene-1,2-epoxide. (R)-Limonene + NADH + Oxygen + H+ <=> Limonene-1,2-epoxide + NAD+ + H2O (R06398, EC 1.14.13.107). Catalysed by limonene 1,2-monooxygenase: OCU_04550, OCU_25970.
  Limonene-1,2-epoxide <=> Limonene-1,2-diol. Limonene-1,2-epoxide + H2O <=> Limonene-1,2-diol (R05784, EC 3.3.2.8). Catalysed by limonene-1,2-epoxide hydrolase: OCU_25340, OCU_34650.
  2,5-Dichloro-carboxymethylenebut-2-en-4-olide <=> 2,5-Dichloro-4-oxohex-2-enedioate. 2,5-Dichloro-carboxymethylenebut-2-en-4-olide + H2O <=> 2,5-Dichloro-4-oxohex-2-enedioate (R06835, EC 3.1.1.45). Catalysed by carboxymethylenebutenolidase: OCU_24230, OCU_34830.
  4'-Hydroxyacetophenone <=> 4-Hydroxyphenyl acetate. 4'-Hydroxyacetophenone + NADPH + H+ + Oxygen <=> 4-Hydroxyphenyl acetate + NADP+ + H2O (R06892, EC 1.14.13.84). Catalysed by 4-hydroxyacetophenone monooxygenase: OCU_26250.
  1-Hydroxymethylnaphthalene <=> 1-Naphthaldehyde. 1-Hydroxymethylnaphthalene + NAD+ <=> 1-Naphthaldehyde + NADH + H+ (R06917, EC 1.1.1.1). Catalysed by S-(hydroxymethyl)glutathione dehydrogenase / alcohol dehydrogenase: OCU_06020, OCU_21070; alcohol dehydrogenase, propanol-preferring: OCU_26730.
  (2-Naphthyl)methanol <=> 2-Naphthaldehyde. (2-Naphthyl)methanol + NAD+ <=> 2-Naphthaldehyde + NADH + H+ (R06927, EC 1.1.1.1). Catalysed by S-(hydroxymethyl)glutathione dehydrogenase / alcohol dehydrogenase: OCU_06020, OCU_21070; alcohol dehydrogenase, propanol-preferring: OCU_26730.
  2-Phenylacetamide <=> Phenylacetic acid. 2-Phenylacetamide + H2O <=> Phenylacetic acid + Ammonia (R02540, EC 3.5.1.4). Catalysed by amidase: OCU_05890, OCU_15590, OCU_20260, OCU_35820.
  Phenylacetonitrile <=> Phenylacetic acid. Phenylacetonitrile + 2 H2O <=> Phenylacetic acid + Ammonia (R07855, EC 3.5.5.1). Catalysed by nitrilase: OCU_40410.
  beta-1,2,3,4,5,6-Hexachlorocyclohexane <=> beta-2,3,4,5,6-Pentachlorocyclohexanol. beta-1,2,3,4,5,6-Hexachlorocyclohexane + H2O <=> beta-2,3,4,5,6-Pentachlorocyclohexanol + Hydrochloric acid (R07669, EC 3.8.1.5). Catalysed by haloalkane dehalogenase: OCU_03170, OCU_21170.
  beta-2,3,4,5,6-Pentachlorocyclohexanol <=> beta-2,3,5,6-Tetrachloro-1,4-cyclohexanediol. beta-2,3,4,5,6-Pentachlorocyclohexanol + H2O <=> beta-2,3,5,6-Tetrachloro-1,4-cyclohexanediol + Hydrochloric acid (R07670, EC 3.8.1.5). Catalysed by haloalkane dehalogenase: OCU_03170, OCU_21170.
  Thiobenzamide <=> Thiobenzamide S-oxide. Thiobenzamide + Oxygen + NADPH + H+ <=> Thiobenzamide S-oxide + NADP+ + H2O (R07836, EC 1.14.13.-). Catalysed by monooxygenase: OCU_01840.
  Thiobenzamide S-oxide <=> Thiobenzamide S,S-dioxide. Thiobenzamide S-oxide + NADPH + H+ + Oxygen <=> Thiobenzamide S,S-dioxide + NADP+ + H2O (R07837, EC 1.14.13.-). Catalysed by monooxygenase: OCU_01840.
  Benzonitrile <=> Benzoate. Benzonitrile + 2 H2O <=> Benzoate + Ammonia (R05591, EC 3.5.5.1). Catalysed by nitrilase: OCU_40410.
  Benzamide <=> Benzoate. Benzamide + H2O <=> Benzoate + Ammonia (R05590, EC 3.5.1.4). Catalysed by amidase: OCU_05890, OCU_15590, OCU_20260, OCU_35820.
  2,4-Diamino-6-nitrotoluene <=> 4-Acetamido-2-amino-6-nitrotoluene. 2,4-Diamino-6-nitrotoluene + Acetyl-CoA <=> 4-Acetamido-2-amino-6-nitrotoluene + CoA (R08036, EC 2.3.1.5). Catalysed by arylamine N-acetyltransferase: OCU_05080.
  Links (R)-(+)-Citronellal and Citronellate. (R)-(+)-Citronellal + NAD+ + H2O <=> Citronellate + NADH + H+ (R08087, EC 1.2.1.-). Catalysed by citronellol/citronellal dehydrogenase: OCU_07070, OCU_13820, OCU_37820, OCU_40240.
  Links (S)-(-)-Citronellal and Citronellate. (S)-(-)-Citronellal + NAD+ + H2O <=> Citronellate + NADH + H+ (R08096, EC 1.2.1.-). Catalysed by citronellol/citronellal dehydrogenase: OCU_07070, OCU_13820, OCU_37820, OCU_40240.
  5-Fluoromuconolactone <=> 2-Maleylacetate. 5-Fluoromuconolactone + H2O <=> 2-Maleylacetate + Hydrofluoric acid (R08120, EC 3.1.1.45). Catalysed by carboxymethylenebutenolidase: OCU_24230, OCU_34830.
  4-Fluoromuconolactone <=> 2-Maleylacetate. 4-Fluoromuconolactone + H2O <=> 2-Maleylacetate + Hydrofluoric acid (R08121, EC 3.1.1.45). Catalysed by carboxymethylenebutenolidase: OCU_24230, OCU_34830.
  L-Fucose <=> L-Fucono-1,5-lactone. L-Fucose + NAD+ <=> L-Fucono-1,5-lactone + NADH + H+ (R08926, EC 1.1.1.122). Catalysed by D-threo-aldose 1-dehydrogenase: OCU_10110.
  2,3,5-Trichlorodienelactone <=> 2,3,5-Trichloromaleylacetate. 2,3,5-Trichlorodienelactone + H2O <=> 2,3,5-Trichloromaleylacetate (R09136, EC 3.1.1.45). Catalysed by carboxymethylenebutenolidase: OCU_24230, OCU_34830.
  3-Chloro-2-methyldienelactone <=> 3-Chloro-2-methylmaleylacetate. 3-Chloro-2-methyldienelactone + H2O <=> 3-Chloro-2-methylmaleylacetate (R09220, EC 3.1.1.45). Catalysed by carboxymethylenebutenolidase: OCU_24230, OCU_34830.
  2-Chloro-5-methyl-cis-dienelactone <=> 2-Chloro-5-methylmaleylacetate. 2-Chloro-5-methyl-cis-dienelactone + H2O <=> 2-Chloro-5-methylmaleylacetate (R09222, EC 3.1.1.45). Catalysed by carboxymethylenebutenolidase: OCU_24230, OCU_34830.
  (S)-Limonene <=> (4S)-Limonene-1,2-epoxide. (S)-Limonene + NADH + H+ + Oxygen <=> (4S)-Limonene-1,2-epoxide + NAD+ + H2O (R09385, EC 1.14.13.107). Catalysed by limonene 1,2-monooxygenase: OCU_04550, OCU_25970.
  (4S)-Limonene-1,2-epoxide <=> (1R,2R,4S)-Limonene-1,2-diol. (4S)-Limonene-1,2-epoxide + H2O <=> (1R,2R,4S)-Limonene-1,2-diol (R09387, EC 3.3.2.8). Catalysed by limonene-1,2-epoxide hydrolase: OCU_25340, OCU_34650.
  (S)-Limonene <=> (4S)-Limonene-1,2-epoxide. (S)-Limonene + NADPH + Oxygen + H+ <=> (4S)-Limonene-1,2-epoxide + NADP+ + H2O (R09389, EC 1.14.13.107). Catalysed by limonene 1,2-monooxygenase: OCU_04550, OCU_25970.
  (R)-Limonene <=> Limonene-1,2-epoxide. (R)-Limonene + NADPH + Oxygen + H+ <=> Limonene-1,2-epoxide + NADP+ + H2O (R09393, EC 1.14.13.107). Catalysed by limonene 1,2-monooxygenase: OCU_04550, OCU_25970.
  Cholesterol <=> Cholest-4-en-3-one. Cholesterol + NAD+ <=> Cholest-4-en-3-one + NADH + H+ (R09920, EC 1.1.1.145, 5.3.3.1). Catalysed by 3beta-hydroxy-Delta5-steroid dehydrogenase / steroid Delta-isomerase: OCU_11320.
  5-Androstene-3,17-dione <=> Androstenedione (R09955, EC 5.3.3.1). Catalysed by steroid Delta-isomerase: OCU_05490, OCU_06010, OCU_11140, OCU_15870.
  Links beta-Citronellol and (R)-(+)-Citronellal. beta-Citronellol + NAD+ <=> (R)-(+)-Citronellal + NADH + H+ (R10125, EC 1.1.1.-). Catalysed by citronellol/citronellal dehydrogenase: OCU_07070, OCU_13820, OCU_37820, OCU_40240.
  Links (-)-Citronellol and (S)-(-)-Citronellal. (-)-Citronellol + NAD+ <=> (S)-(-)-Citronellal + NADH + H+ (R10126, EC 1.1.1.-). Catalysed by citronellol/citronellal dehydrogenase: OCU_07070, OCU_13820, OCU_37820, OCU_40240.
  Methanesulfonic acid <=> Sulfite. Methanesulfonic acid + Reduced FMN + Oxygen <=> FMN + Sulfite + H2O + Formaldehyde (R10206, EC 1.14.14.34, 1.14.14.5). Catalysed by alkanesulfonate monooxygenase: OCU_32530, OCU_44920.
  3,24-Dioxocholest-4-en-26-oyl-CoA <=> 3-Oxochol-4-en-24-oyl-CoA. 3,24-Dioxocholest-4-en-26-oyl-CoA + CoA <=> 3-Oxochol-4-en-24-oyl-CoA + Propanoyl-CoA (R13467, EC 2.3.1.16). Catalysed by acetyl-CoA acyltransferase: OCU_07250, OCU_07750, OCU_11800, OCU_21080, OCU_35140, OCU_40400.
  3-Oxochol-4-en-24-oyl-CoA <=> 3-Oxochol-4,22-dien-24-oyl-CoA. 3-Oxochol-4-en-24-oyl-CoA + Acceptor <=> 3-Oxochol-4,22-dien-24-oyl-CoA + Reduced acceptor (R13468, EC 1.3.99.-). Catalysed by 3-oxochol-4-en-24-oyl-CoA dehydrogenase: OCU_04980.
  3,22-Dioxochol-4-en-24-oyl-CoA <=> 3-Oxopregnene-20-carboxyl-CoA. 3,22-Dioxochol-4-en-24-oyl-CoA + CoA <=> 3-Oxopregnene-20-carboxyl-CoA + Acetyl-CoA (R13471, EC 2.3.1.16). Catalysed by acetyl-CoA acyltransferase: OCU_07250, OCU_07750, OCU_11800, OCU_21080, OCU_35140, OCU_40400.
  3-Oxo-4,17-pregnadiene-20-carboxyl-CoA <=> 17-Hydroxy-3-oxo-4-pregnene-20-carboxyl-CoA. 3-Oxo-4,17-pregnadiene-20-carboxyl-CoA + H2O <=> 17-Hydroxy-3-oxo-4-pregnene-20-carboxyl-CoA (R13473, EC 4.2.1.-). Catalysed by 3-oxo-4,17-pregnadiene-20-carboxyl-CoA hydratase alpha subunit: OCU_05330; 3-oxo-4,17-pregnadiene-20-carboxyl-CoA hydratase beta subunit: OCU_05340.
  17-Hydroxy-3-oxo-4-pregnene-20-carboxyl-CoA <=> Androstenedione. 17-Hydroxy-3-oxo-4-pregnene-20-carboxyl-CoA <=> Androstenedione + Propanoyl-CoA (R13474, EC 4.1.3.-). Catalysed by 17-hydroxy-3-oxo-4-pregnene-20-carboxyl-CoA lyase: OCU_05350.
  3-[(3aS,4S,5R,7aS)-5-Hydroxy-7a-methyl-1-oxooctahydro-1H-inden-4-yl]-3-oxopropanoyl-CoA <=> (3aS,4S,5R,7aS)-5-Hydroxy-7a-methyl-1-oxooctahydro-1H-indene-4-carboxyl-CoA + Acetyl-CoA. 3-[(3aS,4S,5R,7aS)-5-Hydroxy-7a-methyl-1-oxooctahydro-1H-inden-4-yl]-3-oxopropanoyl-CoA + CoA <=> (3aS,4S,5R,7aS)-5-Hydroxy-7a-methyl-1-oxooctahydro-1H-indene-4-carboxyl-CoA + Acetyl-CoA (R13479, EC 2.3.1.16). Catalysed by acetyl-CoA acyltransferase: OCU_07250, OCU_07750, OCU_11800, OCU_21080, OCU_35140, OCU_40400.
  (3aS,4S,5R,7aS)-5-Hydroxy-7a-methyl-1-oxooctahydro-1H-indene-4-carboxyl-CoA <=> (7aS)-7a-Methyl-1,5-dioxo-2,3,5,6,7,7a-hexahydro-1H-indene-4-carboxyl-CoA (R13480). Catalysed by hydroxylacyl dehydrogenase: OCU_05150; acyl-CoA dehydrogenase: OCU_05200.
  (3R)-2-(2-carboxyethyl)-3-methyl-6-oxocyclohex-1-ene-1-carboxyl-CoA <=> 9-Carboxy-6-methyl-3,7-dioxononanoyl-CoA. (3R)-2-(2-carboxyethyl)-3-methyl-6-oxocyclohex-1-ene-1-carboxyl-CoA + H2O <=> 9-Carboxy-6-methyl-3,7-dioxononanoyl-CoA (R13482, EC 4.1.-.-). Catalysed by COCHEA-CoA hydrolase alpha subunit: OCU_05220; COCHEA-CoA hydrolase beta subunit: OCU_05210.
  9-Carboxy-6-methyl-3,7-dioxononanoyl-CoA <=> 7-Carboxy-4-methyl-5-oxoheptanoyl-CoA. 9-Carboxy-6-methyl-3,7-dioxononanoyl-CoA + CoA <=> 7-Carboxy-4-methyl-5-oxoheptanoyl-CoA + Acetyl-CoA (R13483, EC 2.3.1.16). Catalysed by acetyl-CoA acyltransferase: OCU_07250, OCU_07750, OCU_11800, OCU_21080, OCU_35140, OCU_40400.

## Other genes on the map
  OCU_05310: fadE28 [K22821; EC 1.3.99.-]
  OCU_05320: putative acyl-CoA dehydrogenase [K22822; EC 1.3.99.-]
  OCU_05100: 5OH-HIP-CoA dehydrogenase [K28221; EC 1.3.99.-]
  OCU_05250: 3-hydroxyl acyl-CoA dehydrogenase [K28225; EC 1.1.-.-]
  OCU_05230: HIEC-CoA hydrolase [K28227; EC 4.1.-.-]
  OCU_05120: acyl-CoA dehydrogenase [K28230; EC 1.3.99.-]

## Modules complete in this genome
  Pentose phosphate pathway (Pentose phosphate cycle) (M00004)
  Pentose phosphate pathway, oxidative phase, glucose-6P => ribulose-5P (M00006)
  Pentose phosphate pathway, non-oxidative phase, fructose-6P => ribose-5P (M00007)
  Assimilatory sulfate reduction, sulfate => H2S (M00176)
  Trans-cinnamate degradation, trans-cinnamate => acetyl-CoA (M00545)
  Dissimilatory nitrate reduction, nitrate => ammonia (M00530)
  Phosphate acetyltransferase-acetate kinase pathway, acetyl-CoA => acetate (M00579)
  CAM (Crassulacean acid metabolism), dark (M00168)
  Methylcitrate cycle (M00982)
